Arginine biosynthesis - Shewanella sp. LC6
KEGG pathway shen00220
Organism: Shewanella sp. LC6 (Prokaryotes > Bacteria > other Gammaproteobacteria > Alteromonadales)
Projected from a reference pathway through KEGG orthologs, so not all of it need apply to this organism.
Only part of this genome's gene assignments is listed here.
Class: Metabolism > Amino acid metabolism

## Reactions
- N-Acetyl-L-glutamate => N-Acetyl-L-glutamate 5-phosphate. ATP + N-Acetyl-L-glutamate <=> ADP + N-Acetyl-L-glutamate 5-phosphate (R02649, EC 2.7.2.8). Catalysed by acetylglutamate kinase: argB (FJD32_001380).
- N-Acetyl-L-glutamate 5-phosphate => N-Acetyl-L-glutamate 5-semialdehyde. N-Acetyl-L-glutamate 5-semialdehyde + Orthophosphate + NADP+ <=> N-Acetyl-L-glutamate 5-phosphate + NADPH + H+ (R03443, EC 1.2.1.38). Catalysed by N-acetyl-gamma-glutamyl-phosphate reductase: argC (FJD32_001375).
- N-(L-Arginino)succinate => L-Arginine + Fumarate. N-(L-Arginino)succinate <=> Fumarate + L-Arginine (R01086, EC 4.3.2.1). Catalysed by argininosuccinate lyase: argH (FJD32_001395).
- L-Glutamine => Carbamoyl phosphate. 2 ATP + L-Glutamine + HCO3- + H2O <=> 2 ADP + Orthophosphate + L-Glutamate + Carbamoyl phosphate (R00575, EC 6.3.5.5). Catalysed by carbamoyl-phosphate synthase large subunit: carB (FJD32_017865); carbamoyl-phosphate synthase small subunit: carA (FJD32_017870).
- L-Glutamine => Ammonia. L-Glutamine + H2O <=> L-Glutamate + Ammonia (R00256, EC 3.5.1.2, 6.3.5.5). Catalysed by glutaminase: glsB (FJD32_006515); carbamoyl-phosphate synthase large subunit: carB; carbamoyl-phosphate synthase small subunit: carA.
